Cardiolipin Biosynthesis CL(18:2(9Z,12Z)/18:1(9Z)/18:1(11Z)/16:0) (SMP0094835, PW095856)

Organism: Rattus norvegicus
Category: Metabolic

Summary
Cardiolipin (CL) is an important component of the inner mitochondrial membrane where it constitutes about 20% of the total lipid composition. It is essential for the optimal function of numerous enzymes that are involved in mitochondrial energy metabolism (Wikipedia). Cardiolipin biosynthesis occurs mainly in the mitochondria, but there also exists an alternative synthesis route for CDP-diacylglycerol that takes place in the endoplasmic reticulum. This second route may supplement this pathway. All membrane-localized enzymes are coloured dark green in the image. First, dihydroxyacetone phosphate (or glycerone phosphate) from glycolysis is used by the cytosolic enzyme glycerol-3-phosphate dehydrogenase [NAD(+)] to synthesize sn-glycerol 3-phosphate. Second, the mitochondrial outer membrane enzyme glycerol-3-phosphate acyltransferase esterifies an acyl-group to the sn-1 position of sn-glycerol 3-phosphate to form 1-acyl-sn-glycerol 3-phosphate (lysophosphatidic acid or LPA). Third, the enzyme 1-acyl-sn-glycerol-3-phosphate acyltransferase converts LPA into phosphatidic acid (PA or 1,2-diacyl-sn-glycerol 3-phosphate) by esterifying an acyl-group to the sn-2 position of the glycerol backbone. PA is then transferred to the inner mitochondrial membrane to continue cardiolipin synthesis. Fourth, magnesium-dependent phosphatidate cytidylyltransferase catalyzes the conversion of PA into CDP-diacylglycerol. Fifth, CDP-diacylglycerol--glycerol-3-phosphate 3-phosphatidyltransferase synthesizes phosphatidylglycerophosphate (PGP). Sixth, phosphatidylglycerophosphatase and protein-tyrosine phosphatase dephosphorylates PGP to form phosphatidylglycerol (PG). Last, cardiolipin synthase catalyzes the synthesis of cardiolipin by transferring a phosphatidyl group from a second CDP-diacylglycerol to PG. It requires a divalent metal cation cofactor.

Proteins
Phosphatidate cytidylyltransferase (Cds2, G3V8W2); Phosphatidylglycerophosphatase and protein-tyrosine phosphatase 1 (Ptpmt1, G3V7B6); CDP-diacylglycerol--glycerol-3-phosphate 3-phosphatidyltransferase (Pgs1, D4A5W8); Cardiolipin synthase (CMP-forming) (Crls1, Q5U2V5); Glycerol-3-phosphate dehydrogenase [NAD(+)] (Gpd1l, D3ZAP9); Glycerol-3-phosphate acyltransferase 2, mitochondrial (Gpat2, D3ZI76); 1-acylglycerol-3-phosphate O-acyltransferase 1

Metabolites
CDP-DG(18:1(11Z)/16:0); CDP-DG(18:2(9Z,12Z)/18:1(9Z)); CL(18:2(9Z,12Z)/18:1(9Z)/18:1(11Z)/16:0); Coenzyme A; Cytidine monophosphate; Cytidine triphosphate; Dihydroxyacetone phosphate; Glycerol 3-phosphate; Hydrogen Ion; LPA(18:2(9Z,12Z)/0:0); Linoleoyl-CoA; NAD; NADH; Oleoyl-CoA; PA(18:2(9Z,12Z)/18:1(9Z)); PG(18:2(9Z,12Z)/18:1(9Z)); PGP(18:2(9Z,12Z)/18:1(9Z)); Phosphate; Pyrophosphate; Water

Reactions
1. NADH + Dihydroxyacetone phosphate + Hydrogen Ion => NAD + Glycerol 3-phosphate; catalyst: Glycerol-3-phosphate dehydrogenase [NAD(+)], cytoplasmic (Gpd1l)
2. Linoleoyl-CoA + Glycerol 3-phosphate => Coenzyme A + LPA(18:2(9Z,12Z)/0:0); catalyst: Glycerol-3-phosphate acyltransferase 2, mitochondrial (Gpat2)
3. Oleoyl-CoA + LPA(18:2(9Z,12Z)/0:0) => Coenzyme A + PA(18:2(9Z,12Z)/18:1(9Z)); catalyst: 1-acylglycerol-3-phosphate O-acyltransferase 1
4. Transport: PA(18:2(9Z,12Z)/18:1(9Z)) [Mitochondrial Outer Membrane] => PA(18:2(9Z,12Z)/18:1(9Z)) [Mitochondrial Inner Membrane]
5. Cytidine triphosphate + PA(18:2(9Z,12Z)/18:1(9Z)) => CDP-DG(18:2(9Z,12Z)/18:1(9Z)) + Pyrophosphate; catalyst: Phosphatidate cytidylyltransferase (Cds2); EC 2.7.7.41
6. CDP-DG(18:2(9Z,12Z)/18:1(9Z)) + Glycerol 3-phosphate => Cytidine monophosphate + PGP(18:2(9Z,12Z)/18:1(9Z)); catalyst: CDP-diacylglycerol--glycerol-3-phosphate 3-phosphatidyltransferase (Pgs1); EC 2.7.8.5
7. Water + PGP(18:2(9Z,12Z)/18:1(9Z)) => PG(18:2(9Z,12Z)/18:1(9Z)) + Phosphate; catalyst: Phosphatidylglycerophosphatase and protein-tyrosine phosphatase 1 (Ptpmt1)
8. PG(18:2(9Z,12Z)/18:1(9Z)) + CDP-DG(18:1(11Z)/16:0) => Cytidine monophosphate + CL(18:2(9Z,12Z)/18:1(9Z)/18:1(11Z)/16:0); catalyst: Cardiolipin synthase (CMP-forming) (Crls1)

Linked pathways
Glycolysis via Dihydroxyacetone phosphate